Biosynthesis of secondary metabolites - Neisseria gonorrhoeae NCCP11945 (part 1 of 2)
KEGG pathway ngk01110
Organism: Neisseria gonorrhoeae NCCP11945 (Prokaryotes > Bacteria > Betaproteobacteria > Neisseria)
Projected from a reference pathway through KEGG orthologs, so not all of it need apply to this organism.
Class: Pathway map

## Valine/isoleucine biosynthesis, pyruvate => valine / 2-oxobutanoate => isoleucine (module M00019, complete in this genome)
Step 1: Pyruvate <=> (S)-2-Acetolactate. (S)-2-Acetolactate + CO2 <=> 2 Pyruvate (R00226, EC 2.2.1.6). Catalysed by acetolactate synthase I/II/III large subunit: NGK_0273; acetolactate synthase I/III small subunit: NGK_0274.
Step 2: (S)-2-Acetolactate <=> 3-Hydroxy-3-methyl-2-oxobutanoic acid (R05071, EC 1.1.1.86). Catalysed by ketol-acid reductoisomerase: NGK_0276.
Step 3: 3-Hydroxy-3-methyl-2-oxobutanoic acid <=> (R)-2,3-Dihydroxy-3-methylbutanoate. (R)-2,3-Dihydroxy-3-methylbutanoate + NADP+ <=> 3-Hydroxy-3-methyl-2-oxobutanoic acid + NADPH + H+ (R04440, EC 1.1.1.86). Catalysed by ketol-acid reductoisomerase: NGK_0276.
* Alternative to steps 2-3: (S)-2-Acetolactate => (R)-2,3-Dihydroxy-3-methylbutanoate. (R)-2,3-Dihydroxy-3-methylbutanoate + NADP+ <=> (S)-2-Acetolactate + NADPH + H+ (R04439, EC 1.1.1.86). Catalysed by ketol-acid reductoisomerase: NGK_0276.
Step 4: (R)-2,3-Dihydroxy-3-methylbutanoate <=> 3-Methyl-2-oxobutanoic acid. (R)-2,3-Dihydroxy-3-methylbutanoate <=> 3-Methyl-2-oxobutanoic acid + H2O (R04441, EC 4.2.1.9). Catalysed by dihydroxy-acid dehydratase: NGK_0999.
Step 5: 3-Methyl-2-oxobutanoic acid <=> L-Valine. L-Valine + 2-Oxoglutarate <=> 3-Methyl-2-oxobutanoic acid + L-Glutamate (R01214, EC 2.6.1.42). Catalysed by branched-chain amino acid aminotransferase: NGK_2052.
Step 6: New starting compound: 2-Oxobutanoate <=> (S)-2-Aceto-2-hydroxybutanoate. Pyruvate + 2-Oxobutanoate <=> (S)-2-Aceto-2-hydroxybutanoate + CO2 (R08648, EC 2.2.1.6). Catalysed by acetolactate synthase I/II/III large subunit: NGK_0273; acetolactate synthase I/III small subunit: NGK_0274.
Step 7: (S)-2-Aceto-2-hydroxybutanoate <=> (R)-3-Hydroxy-3-methyl-2-oxopentanoate (R05069, EC 1.1.1.86). Catalysed by ketol-acid reductoisomerase: NGK_0276.
Step 8: (R)-3-Hydroxy-3-methyl-2-oxopentanoate <=> (R)-2,3-Dihydroxy-3-methylpentanoate. (R)-2,3-Dihydroxy-3-methylpentanoate + NADP+ <=> (R)-3-Hydroxy-3-methyl-2-oxopentanoate + NADPH + H+ (R05068, EC 1.1.1.86). Catalysed by ketol-acid reductoisomerase: NGK_0276.
Step 9: (R)-2,3-Dihydroxy-3-methylpentanoate <=> (S)-3-Methyl-2-oxopentanoic acid. (R)-2,3-Dihydroxy-3-methylpentanoate <=> (S)-3-Methyl-2-oxopentanoic acid + H2O (R05070, EC 4.2.1.9). Catalysed by dihydroxy-acid dehydratase: NGK_0999.
Step 10: (S)-3-Methyl-2-oxopentanoic acid <=> L-Isoleucine. L-Isoleucine + 2-Oxoglutarate <=> (S)-3-Methyl-2-oxopentanoic acid + L-Glutamate (R02199, EC 2.6.1.42). Catalysed by branched-chain amino acid aminotransferase: NGK_2052.

## Histidine biosynthesis, PRPP => histidine (module M00026, complete in this genome)
Step 1: 5-Phospho-alpha-D-ribose 1-diphosphate <=> 1-(5-Phospho-D-ribosyl)-ATP. 1-(5-Phospho-D-ribosyl)-ATP + Diphosphate <=> ATP + 5-Phospho-alpha-D-ribose 1-diphosphate (R01071, EC 2.4.2.17). Catalysed by ATP phosphoribosyltransferase: NGK_0269; ATP phosphoribosyltransferase regulatory subunit: NGK_0557.
Step 2: 1-(5-Phospho-D-ribosyl)-ATP <=> Phosphoribosyl-AMP. 1-(5-Phospho-D-ribosyl)-ATP + H2O <=> Phosphoribosyl-AMP + Diphosphate (R04035, EC 3.6.1.31). Catalysed by phosphoribosyl-ATP pyrophosphohydrolase: NGK_0239.
Step 3: Phosphoribosyl-AMP <=> 5-(5-Phospho-D-ribosylaminoformimino)-1-(5-phosphoribosyl)-imidazole-4-carboxamide. Phosphoribosyl-AMP + H2O <=> 5-(5-Phospho-D-ribosylaminoformimino)-1-(5-phosphoribosyl)-imidazole-4-carboxamide (R04037, EC 3.5.4.19). Catalysed by phosphoribosyl-AMP cyclohydrolase: NGK_0342.
Step 4: 5-(5-Phospho-D-ribosylaminoformimino)-1-(5-phosphoribosyl)-imidazole-4-carboxamide <=> N-(5'-Phospho-D-1'-ribulosylformimino)-5-amino-1-(5''-phospho-D-ribosyl)-4-imidazolecarboxamide (R04640, EC 5.3.1.16). Catalysed by phosphoribosylformimino-5-aminoimidazole carboxamide ribotide isomerase: NGK_0345.
Step 5: N-(5'-Phospho-D-1'-ribulosylformimino)-5-amino-1-(5''-phospho-D-ribosyl)-4-imidazolecarboxamide <=> D-erythro-1-(Imidazol-4-yl)glycerol 3-phosphate. N-(5'-Phospho-D-1'-ribulosylformimino)-5-amino-1-(5''-phospho-D-ribosyl)-4-imidazolecarboxamide + L-Glutamine <=> D-erythro-1-(Imidazol-4-yl)glycerol 3-phosphate + 1-(5'-Phosphoribosyl)-5-amino-4-imidazolecarboxamide + L-Glutamate (R04558, EC 4.3.2.10). Catalysed by imidazole glycerol-phosphate synthase subunit HisF: NGK_0343; imidazole glycerol-phosphate synthase subunit HisH: NGK_0344.
Step 6: D-erythro-1-(Imidazol-4-yl)glycerol 3-phosphate <=> 3-(Imidazol-4-yl)-2-oxopropyl phosphate. D-erythro-1-(Imidazol-4-yl)glycerol 3-phosphate <=> 3-(Imidazol-4-yl)-2-oxopropyl phosphate + H2O (R03457, EC 4.2.1.19). Catalysed by imidazoleglycerol-phosphate dehydratase: NGK_0265.
Step 7: 3-(Imidazol-4-yl)-2-oxopropyl phosphate <=> L-Histidinol phosphate. L-Histidinol phosphate + 2-Oxoglutarate <=> 3-(Imidazol-4-yl)-2-oxopropyl phosphate + L-Glutamate (R03243, EC 2.6.1.9). Catalysed by histidinol-phosphate aminotransferase: NGK_0266.
Step 8: L-Histidinol phosphate <=> L-Histidinol. Reaction R03013. No gene is listed for this step.
Step 9: L-Histidinol <=> L-Histidinal. L-Histidinol + NAD+ <=> L-Histidinal + NADH + H+ (R03012, EC 1.1.1.23). Catalysed by histidinol dehydrogenase: NGK_0267.
Step 10: L-Histidinal <=> L-Histidine. L-Histidinal + H2O + NAD+ <=> L-Histidine + NADH + H+ (R01163, EC 1.1.1.23). Catalysed by histidinol dehydrogenase: NGK_0267.

## Heme biosynthesis, plants and bacteria, glutamate => heme (module M00121, complete in this genome)
Step 1: L-Glutamate <=> L-Glutamyl-tRNA(Glu). tRNA(Glu) + L-Glutamate + ATP <=> L-Glutamyl-tRNA(Glu) + Diphosphate + AMP (R05578, EC 6.1.1.17). Catalysed by glutamyl-tRNA synthetase: NGK_2326.
Step 2: L-Glutamyl-tRNA(Glu) <=> (S)-4-Amino-5-oxopentanoate. L-Glutamyl-tRNA(Glu) + NADPH + H+ <=> (S)-4-Amino-5-oxopentanoate + tRNA(Glu) + NADP+ (R04109, EC 1.2.1.70). Catalysed by glutamyl-tRNA reductase: NGK_1655.
Step 3: (S)-4-Amino-5-oxopentanoate <=> 5-Aminolevulinate. 5-Aminolevulinate <=> (S)-4-Amino-5-oxopentanoate (R02272, EC 5.4.3.8). Catalysed by glutamate-1-semialdehyde 2,1-aminomutase: NGK_0050.
Step 4: 5-Aminolevulinate <=> Porphobilinogen. 2 5-Aminolevulinate <=> Porphobilinogen + 2 H2O (R00036, EC 4.2.1.24). Catalysed by porphobilinogen synthase: NGK_0545.
Step 5: Porphobilinogen <=> Hydroxymethylbilane. 4 Porphobilinogen + H2O <=> Hydroxymethylbilane + 4 Ammonia (R00084, EC 2.5.1.61). Catalysed by hydroxymethylbilane synthase: NGK_0193.
Step 6: Hydroxymethylbilane <=> Uroporphyrinogen III. Hydroxymethylbilane <=> Uroporphyrinogen III + H2O (R03165, EC 4.2.1.75). Catalysed by uroporphyrinogen-III synthase: NGK_0516.
Step 7: Uroporphyrinogen III <=> Coproporphyrinogen III. Uroporphyrinogen III <=> Coproporphyrinogen III + 4 CO2 (R03197, EC 4.1.1.37). Catalysed by uroporphyrinogen decarboxylase: NGK_0519.
Step 8: Coproporphyrinogen III <=> Protoporphyrinogen IX. Coproporphyrinogen III + 2 S-Adenosyl-L-methionine <=> Protoporphyrinogen IX + 2 CO2 + 2 L-Methionine + 2 5'-Deoxyadenosine (R06895, EC 1.3.98.3). Catalysed by oxygen-independent coproporphyrinogen III oxidase: NGK_1880.
Step 9: Protoporphyrinogen IX => Protoporphyrin. Protoporphyrinogen IX + 3 Acceptor <=> Protoporphyrin + 3 Reduced acceptor (R12605, EC 1.3.99.-). Catalysed by protoporphyrinogen IX oxidase: NGK_2085.
Step 10: Protoporphyrin <=> Heme. Protoporphyrin + Fe2+ <=> Heme + 2 H+ (R00310, EC 4.98.1.1). Catalysed by protoporphyrin/coproporphyrin ferrochelatase: NGK_0441.

## Shikimate pathway, phosphoenolpyruvate + erythrose-4P => chorismate (module M00022, complete in this genome)
Step 1: Phosphoenolpyruvate + D-Erythrose 4-phosphate <=> 2-Dehydro-3-deoxy-D-arabino-heptonate 7-phosphate. Phosphoenolpyruvate + D-Erythrose 4-phosphate + H2O <=> 2-Dehydro-3-deoxy-D-arabino-heptonate 7-phosphate + Orthophosphate (R01826, EC 2.5.1.54). Catalysed by 3-deoxy-7-phosphoheptulonate synthase: NGK_2088.
Step 2: 2-Dehydro-3-deoxy-D-arabino-heptonate 7-phosphate <=> 3-Dehydroquinate. 2-Dehydro-3-deoxy-D-arabino-heptonate 7-phosphate <=> 3-Dehydroquinate + Orthophosphate (R03083, EC 4.2.3.4). Catalysed by 3-dehydroquinate synthase: NGK_0131.
Step 3: 3-Dehydroquinate <=> 3-Dehydroshikimate. 3-Dehydroquinate <=> 3-Dehydroshikimate + H2O (R03084, EC 4.2.1.10). Catalysed by 3-dehydroquinate dehydratase I: NGK_1139.
Step 4: 3-Dehydroshikimate <=> Shikimate. Shikimate + NADP+ <=> 3-Dehydroshikimate + NADPH + H+ (R02413, EC 1.1.1.25). Catalysed by shikimate dehydrogenase: NGK_1905.
Step 5: Shikimate <=> Shikimate 3-phosphate. ATP + Shikimate <=> ADP + Shikimate 3-phosphate (R02412, EC 2.7.1.71). Catalysed by shikimate kinase: NGK_0132.
Step 6: Shikimate 3-phosphate <=> 5-O-(1-Carboxyvinyl)-3-phosphoshikimate. Phosphoenolpyruvate + Shikimate 3-phosphate <=> Orthophosphate + 5-O-(1-Carboxyvinyl)-3-phosphoshikimate (R03460, EC 2.5.1.19). Catalysed by 3-phosphoshikimate 1-carboxyvinyltransferase: NGK_0903.
Step 7: 5-O-(1-Carboxyvinyl)-3-phosphoshikimate <=> Chorismate. 5-O-(1-Carboxyvinyl)-3-phosphoshikimate <=> Chorismate + Orthophosphate (R01714, EC 4.2.3.5). Catalysed by chorismate synthase: NGK_1556.

## Tryptophan biosynthesis, chorismate => tryptophan (module M00023, complete in this genome)
Step 1: Chorismate <=> Anthranilate. Chorismate + Ammonia <=> Anthranilate + Pyruvate + H2O (R00985, EC 4.1.3.27). Catalysed by anthranilate synthase component I: NGK_0933; anthranilate synthase component II: NGK_0313. Alternatively: Chorismate + L-Glutamine <=> Anthranilate + Pyruvate + L-Glutamate (R00986, EC 4.1.3.27). Catalysed by anthranilate synthase component I: NGK_0933; anthranilate synthase component II: NGK_0313.
Step 2: Anthranilate <=> N-(5-Phospho-D-ribosyl)anthranilate. N-(5-Phospho-D-ribosyl)anthranilate + Diphosphate <=> Anthranilate + 5-Phospho-alpha-D-ribose 1-diphosphate (R01073, EC 2.4.2.18). Catalysed by anthranilate phosphoribosyltransferase: NGK_0314.
Step 3: N-(5-Phospho-D-ribosyl)anthranilate <=> 1-(2-Carboxyphenylamino)-1-deoxy-D-ribulose 5-phosphate (R03509, EC 5.3.1.24). Catalysed by phosphoribosylanthranilate isomerase: NGK_0403.
Step 4: 1-(2-Carboxyphenylamino)-1-deoxy-D-ribulose 5-phosphate <=> Indoleglycerol phosphate. 1-(2-Carboxyphenylamino)-1-deoxy-D-ribulose 5-phosphate <=> Indoleglycerol phosphate + CO2 + H2O (R03508, EC 4.1.1.48). Catalysed by indole-3-glycerol phosphate synthase: NGK_2120.
Step 5: Indoleglycerol phosphate <=> L-Tryptophan. L-Serine + Indoleglycerol phosphate <=> L-Tryptophan + D-Glyceraldehyde 3-phosphate + H2O (R02722, EC 4.2.1.20). Catalysed by tryptophan synthase alpha chain: NGK_0383; tryptophan synthase beta chain: NGK_0418.

## Threonine biosynthesis, aspartate => homoserine => threonine (module M00018, complete in this genome)
Step 1: L-Aspartate <=> 4-Phospho-L-aspartate. ATP + L-Aspartate <=> ADP + 4-Phospho-L-aspartate (R00480, EC 2.7.2.4). Catalysed by aspartate kinase: NGK_0840.
Step 2: 4-Phospho-L-aspartate <=> L-Aspartate 4-semialdehyde. L-Aspartate 4-semialdehyde + Orthophosphate + NADP+ <=> 4-Phospho-L-aspartate + NADPH + H+ (R02291, EC 1.2.1.11). Catalysed by aspartate-semialdehyde dehydrogenase: NGK_2243.
Step 3: L-Aspartate 4-semialdehyde <=> L-Homoserine. L-Homoserine + NAD+ <=> L-Aspartate 4-semialdehyde + NADH + H+ (R01773, EC 1.1.1.3). Catalysed by homoserine dehydrogenase: NGK_1097. Alternatively: L-Homoserine + NADP+ <=> L-Aspartate 4-semialdehyde + NADPH + H+ (R01775, EC 1.1.1.3). Catalysed by homoserine dehydrogenase: NGK_1097.
Step 4: L-Homoserine <=> O-Phospho-L-homoserine. ATP + L-Homoserine <=> ADP + O-Phospho-L-homoserine (R01771, EC 2.7.1.39). Catalysed by homoserine kinase type II: NGK_2537.
Step 5: O-Phospho-L-homoserine <=> L-Threonine. O-Phospho-L-homoserine + H2O <=> L-Threonine + Orthophosphate (R01466, EC 4.2.3.1). Catalysed by threonine synthase: NGK_1217.

## Leucine biosynthesis, 2-oxoisovalerate => 2-oxoisocaproate (module M00432, complete in this genome)
Step 1: 3-Methyl-2-oxobutanoic acid + Acetyl-CoA <=> alpha-Isopropylmalate. alpha-Isopropylmalate + CoA <=> Acetyl-CoA + 3-Methyl-2-oxobutanoic acid + H2O (R01213, EC 2.3.3.13). Catalysed by 2-isopropylmalate synthase: NGK_0960.
Step 2: alpha-Isopropylmalate <=> (2R,3S)-3-Isopropylmalate. alpha-Isopropylmalate <=> 2-Isopropylmaleate + H2O (R03968, EC 4.2.1.33). Catalysed by 3-isopropylmalate/(R)-2-methylmalate dehydratase large subunit: NGK_1227; 3-isopropylmalate/(R)-2-methylmalate dehydratase small subunit: NGK_1229. Then: (2R,3S)-3-Isopropylmalate <=> 2-Isopropylmaleate + H2O (R04001, EC 4.2.1.33). Catalysed by 3-isopropylmalate/(R)-2-methylmalate dehydratase large subunit: NGK_1227; 3-isopropylmalate/(R)-2-methylmalate dehydratase small subunit: NGK_1229.
Step 3: (2R,3S)-3-Isopropylmalate => 4-Methyl-2-oxopentanoate. (2R,3S)-3-Isopropylmalate + NAD+ <=> (2S)-2-Isopropyl-3-oxosuccinate + NADH + H+ (R04426, EC 1.1.1.85). Catalysed by 3-isopropylmalate dehydrogenase: NGK_1232. Then: 4-Methyl-2-oxopentanoate + CO2 <=> (2S)-2-Isopropyl-3-oxosuccinate (R01652). Non-enzymatic.

## dTDP-L-Rha biosynthesis, Glc-1P => dTDP-L-Rha (module M00793, complete in this genome)
Step 1: D-Glucose 1-phosphate <=> dTDP-glucose. dTTP + D-Glucose 1-phosphate <=> Diphosphate + dTDP-glucose (R02328, EC 2.7.7.24). Catalysed by glucose-1-phosphate thymidylyltransferase: NGK_2361.
Step 2: dTDP-glucose <=> dTDP-4-oxo-6-deoxy-D-glucose. dTDP-glucose <=> dTDP-4-oxo-6-deoxy-D-glucose + H2O (R06513, EC 4.2.1.46). Catalysed by dTDP-glucose 4,6-dehydratase: NGK_2362.
Step 3: dTDP-4-oxo-6-deoxy-D-glucose <=> dTDP-4-dehydro-beta-L-rhamnose (R06514, EC 5.1.3.13). Catalysed by dTDP-4-dehydrorhamnose 3,5-epimerase: NGK_2360.
Step 4: dTDP-4-dehydro-beta-L-rhamnose <=> dTDP-L-rhamnose. dTDP-L-rhamnose + NADP+ <=> dTDP-4-dehydro-beta-L-rhamnose + NADPH + H+ (R02777, EC 1.1.1.133). Catalysed by dTDP-4-dehydrorhamnose reductase: NGK_0486.

## Phenylalanine biosynthesis, chorismate => phenylpyruvate => phenylalanine (module M00024, complete in this genome)
Step 1: Chorismate <=> Prephenate (R01715, EC 5.4.99.5). Catalysed by chorismate mutase / prephenate dehydratase: NGK_1792.
Step 2: Prephenate <=> Phenylpyruvate. Prephenate <=> Phenylpyruvate + H2O + CO2 (R01373, EC 4.2.1.51). Catalysed by chorismate mutase / prephenate dehydratase: NGK_1792.
Step 3: Phenylpyruvate <=> L-Phenylalanine. L-Phenylalanine + 2-Oxoglutarate <=> Phenylpyruvate + L-Glutamate (R00694, EC 2.6.1.1, 2.6.1.57, 2.6.1.9). Catalysed by aspartate aminotransferase: NGK_1713; histidinol-phosphate aminotransferase: NGK_0266; aromatic-amino-acid transaminase: NGK_1554.

## Cysteine biosynthesis, serine => cysteine (module M00021, complete in this genome)
Step 1: L-Serine <=> O-Acetyl-L-serine. L-Serine + Acetyl-CoA <=> O-Acetyl-L-serine + CoA (R00586, EC 2.3.1.30). Catalysed by serine O-acetyltransferase: NGK_1679.
Step 2: O-Acetyl-L-serine + Hydrogen sulfide <=> L-Cysteine. O-Acetyl-L-serine + Hydrogen sulfide <=> L-Cysteine + Acetate (R00897, EC 2.5.1.47). Catalysed by cysteine synthase: NGK_0494.

## Riboflavin biosynthesis, plants and bacteria, GTP => riboflavin/FMN/FAD (module M00125, partly present)
Step 1: GTP <=> 2,5-Diamino-6-(5-phospho-D-ribosylamino)pyrimidin-4(3H)-one. GTP + 4 H2O <=> Formate + 2,5-Diamino-6-(5-phospho-D-ribosylamino)pyrimidin-4(3H)-one + 2 Orthophosphate (R00425, EC 3.5.4.25). Catalysed by GTP cyclohydrolase II: NGK_1475; 3,4-dihydroxy 2-butanone 4-phosphate synthase / GTP cyclohydrolase II: NGK_1194.
Step 2: 2,5-Diamino-6-(5-phospho-D-ribosylamino)pyrimidin-4(3H)-one <=> 5-Amino-6-(5'-phosphoribosylamino)uracil. 2,5-Diamino-6-(5-phospho-D-ribosylamino)pyrimidin-4(3H)-one + H2O <=> 5-Amino-6-(5'-phosphoribosylamino)uracil + Ammonia (R03459, EC 3.5.4.26). Catalysed by diaminohydroxyphosphoribosylaminopyrimidine deaminase / 5-amino-6-(5-phosphoribosylamino)uracil reductase: NGK_0126.
Step 3: 5-Amino-6-(5'-phosphoribosylamino)uracil <=> 5-Amino-6-(5'-phospho-D-ribitylamino)uracil. 5-Amino-6-(5'-phospho-D-ribitylamino)uracil + NADP+ <=> 5-Amino-6-(5'-phosphoribosylamino)uracil + NADPH + H+ (R03458, EC 1.1.1.193). Catalysed by diaminohydroxyphosphoribosylaminopyrimidine deaminase / 5-amino-6-(5-phosphoribosylamino)uracil reductase: NGK_0126.
Step 4: 5-Amino-6-(5'-phospho-D-ribitylamino)uracil <=> 5-Amino-6-(1-D-ribitylamino)uracil. Reaction R07280. No gene is listed for this step.
Step 5: New starting compound: D-Ribulose 5-phosphate <=> L-3,4-Dihydroxybutan-2-one 4-phosphate. D-Ribulose 5-phosphate <=> L-3,4-Dihydroxybutan-2-one 4-phosphate + Formate (R07281, EC 4.1.99.12). Catalysed by 3,4-dihydroxy 2-butanone 4-phosphate synthase / GTP cyclohydrolase II: NGK_1194.
Step 6: 5-Amino-6-(1-D-ribitylamino)uracil + L-3,4-Dihydroxybutan-2-one 4-phosphate <=> 6,7-Dimethyl-8-(D-ribityl)lumazine. 5-Amino-6-(1-D-ribitylamino)uracil + L-3,4-Dihydroxybutan-2-one 4-phosphate <=> 6,7-Dimethyl-8-(D-ribityl)lumazine + 2 H2O + Orthophosphate (R04457, EC 2.5.1.78). Catalysed by 6,7-dimethyl-8-ribityllumazine synthase: NGK_0394.
Step 7: 6,7-Dimethyl-8-(D-ribityl)lumazine <=> Riboflavin. 2 6,7-Dimethyl-8-(D-ribityl)lumazine <=> Riboflavin + 5-Amino-6-(1-D-ribitylamino)uracil (R00066, EC 2.5.1.9). Catalysed by riboflavin synthase: NGK_1122.
Step 8: Riboflavin <=> FMN. ATP + Riboflavin <=> ADP + FMN (R00549, EC 2.7.1.26). Catalysed by riboflavin kinase / FMN adenylyltransferase: NGK_0098.
Step 9: FMN <=> FAD. ATP + FMN <=> Diphosphate + FAD (R00161, EC 2.7.7.2). Catalysed by riboflavin kinase / FMN adenylyltransferase: NGK_0098.

## C5 isoprenoid biosynthesis, non-mevalonate pathway (module M00096, partly present)
Step 1: D-Glyceraldehyde 3-phosphate + Pyruvate <=> 1-Deoxy-D-xylulose 5-phosphate. Pyruvate + D-Glyceraldehyde 3-phosphate <=> 1-Deoxy-D-xylulose 5-phosphate + CO2 (R05636, EC 2.2.1.7). Catalysed by 1-deoxy-D-xylulose-5-phosphate synthase: NGK_0044.
Step 2: 1-Deoxy-D-xylulose 5-phosphate <=> 2-C-Methyl-D-erythritol 4-phosphate. 2-C-Methyl-D-erythritol 4-phosphate + NADP+ <=> 1-Deoxy-D-xylulose 5-phosphate + NADPH + H+ (R05688, EC 1.1.1.267). Catalysed by 1-deoxy-D-xylulose-5-phosphate reductoisomerase: NGK_2475.
Step 3: 2-C-Methyl-D-erythritol 4-phosphate <=> 4-(Cytidine 5'-diphospho)-2-C-methyl-D-erythritol. 2-C-Methyl-D-erythritol 4-phosphate + CTP <=> 4-(Cytidine 5'-diphospho)-2-C-methyl-D-erythritol + Diphosphate (R05633, EC 2.7.7.60). Catalysed by 2-C-methyl-D-erythritol 4-phosphate cytidylyltransferase: NGK_0824.
Step 4: 4-(Cytidine 5'-diphospho)-2-C-methyl-D-erythritol <=> 2-Phospho-4-(cytidine 5'-diphospho)-2-C-methyl-D-erythritol. 4-(Cytidine 5'-diphospho)-2-C-methyl-D-erythritol + ATP <=> 2-Phospho-4-(cytidine 5'-diphospho)-2-C-methyl-D-erythritol + ADP (R05634, EC 2.7.1.148). Catalysed by 4-diphosphocytidyl-2-C-methyl-D-erythritol kinase: NGK_0610.
Step 5: 2-Phospho-4-(cytidine 5'-diphospho)-2-C-methyl-D-erythritol <=> 2-C-Methyl-D-erythritol 2,4-cyclodiphosphate. 2-Phospho-4-(cytidine 5'-diphospho)-2-C-methyl-D-erythritol <=> 2-C-Methyl-D-erythritol 2,4-cyclodiphosphate + CMP (R05637, EC 4.6.1.12). Catalysed by 2-C-methyl-D-erythritol 2,4-cyclodiphosphate synthase: NGK_0825.
Step 6: 2-C-Methyl-D-erythritol 2,4-cyclodiphosphate <=> 1-Hydroxy-2-methyl-2-butenyl 4-diphosphate. 2-C-Methyl-D-erythritol 2,4-cyclodiphosphate + 2 Reduced ferredoxin <=> 1-Hydroxy-2-methyl-2-butenyl 4-diphosphate + H2O + 2 Oxidized ferredoxin (R08689, EC 1.17.7.1). Catalysed by (E)-4-hydroxy-3-methylbut-2-enyl-diphosphate synthase: NGK_1324. Alternatively: 1-Hydroxy-2-methyl-2-butenyl 4-diphosphate + H2O + Oxidized flavodoxin <=> 2-C-Methyl-D-erythritol 2,4-cyclodiphosphate + Reduced flavodoxin (R10859, EC 1.17.7.3). Catalysed by (E)-4-hydroxy-3-methylbut-2-enyl-diphosphate synthase: NGK_1324.
Step 7: 1-Hydroxy-2-methyl-2-butenyl 4-diphosphate <=> Isopentenyl diphosphate. 1-Hydroxy-2-methyl-2-butenyl 4-diphosphate + 2 Reduced ferredoxin + 2 H+ <=> Isopentenyl diphosphate + 2 Oxidized ferredoxin + H2O (R05884, EC 1.17.7.4). Catalysed by 4-hydroxy-3-methylbut-2-en-1-yl diphosphate reductase: NGK_0106.
Step 8: Isopentenyl diphosphate <=> Dimethylallyl diphosphate. Reaction R01123. No gene is listed for this step.

## Lysine biosynthesis, DAP aminotransferase pathway, aspartate => lysine (module M00527, partly present)
Step 1: L-Aspartate <=> 4-Phospho-L-aspartate. Reaction R00480 (NGK_0840), as in step 1 of module M00018.
Step 2: 4-Phospho-L-aspartate <=> L-Aspartate 4-semialdehyde. Reaction R02291 (NGK_2243), as in step 2 of module M00018.
Step 3: L-Aspartate 4-semialdehyde <=> (2S,4S)-4-Hydroxy-2,3,4,5-tetrahydrodipicolinate. L-Aspartate 4-semialdehyde + Pyruvate <=> (2S,4S)-4-Hydroxy-2,3,4,5-tetrahydrodipicolinate + H2O (R10147, EC 4.3.3.7). Catalysed by 4-hydroxy-tetrahydrodipicolinate synthase: NGK_0851.
Step 4: (2S,4S)-4-Hydroxy-2,3,4,5-tetrahydrodipicolinate <=> 2,3,4,5-Tetrahydrodipicolinate. 2,3,4,5-Tetrahydrodipicolinate + NAD+ + H2O <=> (2S,4S)-4-Hydroxy-2,3,4,5-tetrahydrodipicolinate + NADH + H+ (R04198, EC 1.17.1.8). Catalysed by 4-hydroxy-tetrahydrodipicolinate reductase: NGK_2493. Alternatively: 2,3,4,5-Tetrahydrodipicolinate + NADP+ + H2O <=> (2S,4S)-4-Hydroxy-2,3,4,5-tetrahydrodipicolinate + NADPH + H+ (R04199, EC 1.17.1.8). Catalysed by 4-hydroxy-tetrahydrodipicolinate reductase: NGK_2493.
Step 5: 2,3,4,5-Tetrahydrodipicolinate <=> LL-2,6-Diaminoheptanedioate. Reaction R07613. No gene is listed for this step.
Step 6: LL-2,6-Diaminoheptanedioate <=> meso-2,6-Diaminoheptanedioate (R02735, EC 5.1.1.7). Catalysed by diaminopimelate epimerase: NGK_0492.
Step 7: meso-2,6-Diaminoheptanedioate <=> L-Lysine. meso-2,6-Diaminoheptanedioate <=> L-Lysine + CO2 (R00451, EC 4.1.1.20). Catalysed by diaminopimelate decarboxylase: NGK_2564.

## Ubiquinone biosynthesis, prokaryotes, chorismate (+ polyprenyl-PP) => ubiquinol (module M00117, partly present)
Step 1: Chorismate <=> 4-Hydroxybenzoate. 4-Hydroxybenzoate + Pyruvate <=> Chorismate (R01302, EC 4.1.3.40). Catalysed by chorismate lyase: NGK_0459.
Step 2: 4-Hydroxybenzoate + all-trans-Polyprenyl diphosphate <=> 4-Hydroxy-3-polyprenylbenzoate. all-trans-Polyprenyl diphosphate + 4-Hydroxybenzoate <=> 4-Hydroxy-3-polyprenylbenzoate + Diphosphate (R05000, EC 2.5.1.39). Catalysed by 4-hydroxybenzoate polyprenyltransferase: NGK_0460.
Step 3: 4-Hydroxy-3-polyprenylbenzoate <=> 2-Polyprenylphenol. 2-Polyprenylphenol + CO2 <=> 4-Hydroxy-3-polyprenylbenzoate (R04985, EC 4.1.1.98). Catalysed by 4-hydroxy-3-polyprenylbenzoate decarboxylase: NGK_1573; flavin prenyltransferase: NGK_2616.
Step 4: 2-Polyprenylphenol <=> 2-Polyprenyl-6-hydroxyphenol. Reaction R08768. No gene is listed for this step.
Step 5: 2-Polyprenyl-6-hydroxyphenol <=> 2-Polyprenyl-6-methoxyphenol. 2-Polyprenyl-6-hydroxyphenol + S-Adenosyl-L-methionine <=> 2-Polyprenyl-6-methoxyphenol + S-Adenosyl-L-homocysteine (R08769, EC 2.1.1.222). Catalysed by 2-polyprenyl-6-hydroxyphenyl methylase / 3-demethylubiquinone-9 3-methyltransferase: NGK_2536.
Step 6: 2-Polyprenyl-6-methoxyphenol <=> 2-Methoxy-6-all-trans-polyprenyl-1,4-benzoquinol. Reaction R12658. No gene is listed for this step.
Step 7: 2-Methoxy-6-all-trans-polyprenyl-1,4-benzoquinol <=> 5-Methoxy-2-methyl-3-(all-trans-polyprenyl)benzene-1,4-diol. S-Adenosyl-L-methionine + 2-Methoxy-6-all-trans-polyprenyl-1,4-benzoquinol <=> S-Adenosyl-L-homocysteine + 5-Methoxy-2-methyl-3-(all-trans-polyprenyl)benzene-1,4-diol (R09737, EC 2.1.1.201). Catalysed by demethylmenaquinone methyltransferase / 2-methoxy-6-polyprenyl-1,4-benzoquinol methylase: NGK_0471.
Step 8: 5-Methoxy-2-methyl-3-(all-trans-polyprenyl)benzene-1,4-diol <=> 3-Demethylubiquinol. Reaction R12067. No gene is listed for this step.
Step 9: 3-Demethylubiquinol <=> Ubiquinol. S-Adenosyl-L-methionine + 3-Demethylubiquinol <=> S-Adenosyl-L-homocysteine + Ubiquinol (R12657, EC 2.1.1.64). Catalysed by 2-polyprenyl-6-hydroxyphenyl methylase / 3-demethylubiquinone-9 3-methyltransferase: NGK_2536.

## Ornithine-ammonia cycle (module M00978, partly present)
Step 1: Ammonia <=> L-Glutamine. ATP + L-Glutamate + Ammonia <=> ADP + Orthophosphate + L-Glutamine (R00253, EC 6.3.1.2). Catalysed by glutamine synthetase: NGK_1904.
Step 2: L-Glutamine <=> Carbamoyl phosphate. 2 ATP + L-Glutamine + HCO3- + H2O <=> 2 ADP + Orthophosphate + L-Glutamate + Carbamoyl phosphate (R00575, EC 6.3.5.5). Catalysed by carbamoyl-phosphate synthase large subunit: NGK_0061, NGK_0062; carbamoyl-phosphate synthase small subunit: NGK_0067.
Step 3: Carbamoyl phosphate <=> L-Citrulline. Carbamoyl phosphate + L-Ornithine <=> Orthophosphate + L-Citrulline (R01398, EC 2.1.3.3). Catalysed by ornithine carbamoyltransferase: NGK_0277.
Step 4: L-Citrulline <=> N-(L-Arginino)succinate. ATP + L-Citrulline + L-Aspartate <=> AMP + Diphosphate + N-(L-Arginino)succinate (R01954, EC 6.3.4.5). Catalysed by argininosuccinate synthase: NGK_2284.
Step 5: N-(L-Arginino)succinate <=> L-Arginine. N-(L-Arginino)succinate <=> Fumarate + L-Arginine (R01086, EC 4.3.2.1). Catalysed by argininosuccinate lyase: NGK_0353, NGK_0354.
Step 6: L-Arginine <=> CO2 + Ammonia. Reaction R13308. No gene is listed for this step.

## Pantothenate biosynthesis, valine/L-aspartate => pantothenate (module M00119, partly present)
Step 1: L-Valine <=> 3-Methyl-2-oxobutanoic acid. Reaction R01214 (NGK_2052), as in step 5 of module M00019.
Step 2: 3-Methyl-2-oxobutanoic acid <=> 2-Dehydropantoate. 5,10-Methylenetetrahydrofolate + 3-Methyl-2-oxobutanoic acid + H2O <=> Tetrahydrofolate + 2-Dehydropantoate (R01226, EC 2.1.2.11). Catalysed by 3-methyl-2-oxobutanoate hydroxymethyltransferase: NGK_0605.
Step 3: 2-Dehydropantoate <=> (R)-Pantoate. Reaction R02472. No gene is listed for this step.
Step 4: New starting compound: L-Aspartate <=> beta-Alanine. L-Aspartate <=> beta-Alanine + CO2 (R00489, EC 4.1.1.11). Catalysed by aspartate 1-decarboxylase: NGK_1295.
Step 5: (R)-Pantoate + beta-Alanine <=> Pantothenate. ATP + (R)-Pantoate + beta-Alanine <=> AMP + Diphosphate + Pantothenate (R02473, EC 6.3.2.1). Catalysed by pantoate--beta-alanine ligase: NGK_0607.

## C10-C20 isoprenoid biosynthesis, bacteria (module M00364, partly present)
Step 1: Dimethylallyl diphosphate + Isopentenyl diphosphate <=> Geranyl diphosphate. Dimethylallyl diphosphate + Isopentenyl diphosphate <=> Diphosphate + Geranyl diphosphate (R01658, EC 2.5.1.1). Catalysed by farnesyl diphosphate synthase: NGK_2134.
Step 2: Geranyl diphosphate + Isopentenyl diphosphate <=> trans,trans-Farnesyl diphosphate. Geranyl diphosphate + Isopentenyl diphosphate <=> Diphosphate + trans,trans-Farnesyl diphosphate (R02003, EC 2.5.1.10). Catalysed by farnesyl diphosphate synthase: NGK_2134.
Step 3: trans,trans-Farnesyl diphosphate + Isopentenyl diphosphate <=> Geranylgeranyl diphosphate. Reaction R02061. No gene is listed for this step.

## Further reactions
* Geranylgeranyl diphosphate <=> Prephytoene diphosphate. 2 Geranylgeranyl diphosphate <=> Diphosphate + Prephytoene diphosphate (R02065, EC 2.5.1.32). Catalysed by 15-cis-phytoene synthase: NGK_0978.
* Prephytoene diphosphate <=> 15-cis-Phytoene. Prephytoene diphosphate <=> Diphosphate + 15-cis-Phytoene (R04218, EC 2.5.1.32). Catalysed by 15-cis-phytoene synthase: NGK_0978.
* trans-Anhydromevalonate 5-phosphate <=> Isopentenyl phosphate. trans-Anhydromevalonate 5-phosphate <=> Isopentenyl phosphate + CO2 (R12895, EC 4.1.1.126). Catalysed by flavin prenyltransferase: NGK_2616.
* 2-Phosphoglycolate <=> Glycolate. 2-Phosphoglycolate + H2O <=> Glycolate + Orthophosphate (R01334, EC 3.1.3.18). Catalysed by phosphoglycolate phosphatase: NGK_0108, NGK_0730.
* Hydrogen peroxide <=> Oxygen. 2 Hydrogen peroxide <=> Oxygen + 2 H2O (R00009, EC 1.11.1.6). Catalysed by catalase: NGK_2512.
* Glycine <=> L-Serine. 5,10-Methylenetetrahydrofolate + Glycine + H2O <=> Tetrahydrofolate + L-Serine (R00945, EC 2.1.2.1). Catalysed by glycine hydroxymethyltransferase: NGK_0939.
* Hydroxypyruvate <=> D-Glycerate. D-Glycerate + NAD+ <=> Hydroxypyruvate + NADH + H+ (R01388, EC 1.1.1.29). Catalysed by glycerate dehydrogenase: NGK_2190.
* Glycine <=> Ammonia. Glycine + Tetrahydrofolate + NAD+ <=> 5,10-Methylenetetrahydrofolate + Ammonia + CO2 + NADH + H+ (R01221, EC 1.4.1.27). Catalysed by glycine cleavage system P protein (glycine dehydrogenase): NGK_1550; dihydrolipoyl dehydrogenase: NGK_0874, NGK_0885, NGK_1362; glycine cleavage system T protein (aminomethyltransferase): NGK_1659; glycine cleavage system H protein: NGK_1656.
* Demethylmenaquinol <=> Menaquinol. Demethylmenaquinol + S-Adenosyl-L-methionine <=> Menaquinol + S-Adenosyl-L-homocysteine (R09736, EC 2.1.1.163). Catalysed by demethylmenaquinone methyltransferase / 2-methoxy-6-polyprenyl-1,4-benzoquinol methylase: NGK_0471.
* D-Mannose 6-phosphate <=> D-Mannose 1-phosphate (R01818, EC 5.4.2.8). Catalysed by phosphomannomutase / phosphoglucomutase: NGK_0533.
* Uroporphyrinogen III <=> Precorrin 2. 2 S-Adenosyl-L-methionine + Uroporphyrinogen III <=> 2 S-Adenosyl-L-homocysteine + Precorrin 2 (R03194, EC 2.1.1.107). Catalysed by uroporphyrin-III C-methyltransferase: NGK_0517.
* Anthraniloyl-CoA <=> 2-Methylquinolin-4-ol. Anthraniloyl-CoA + 2 Malonyl-CoA <=> 2-Methylquinolin-4-ol + 3 CO2 + 3 CoA (R12049, EC 2.3.1.-). Catalysed by acyl carrier protein: NGK_2520.
* Indoleglycerol phosphate <=> Indole. Indoleglycerol phosphate <=> Indole + D-Glyceraldehyde 3-phosphate (R02340, EC 4.2.1.20). Catalysed by tryptophan synthase alpha chain: NGK_0383; tryptophan synthase beta chain: NGK_0418.
* L-Methionine <=> S-Adenosyl-L-methionine. Orthophosphate + Diphosphate + S-Adenosyl-L-methionine <=> ATP + L-Methionine + H2O (R00177, EC 2.5.1.6). Catalysed by S-adenosylmethionine synthetase: NGK_0150.
